# Phosphatidylethanolamine Biosynthesis PE(14:1(9Z)/22:2(13Z,16Z)) (SMP0087528, PW088547)

Organism: Rattus norvegicus
Category: Metabolite Pathway / Metabolic
Propagated by homology from PW015979

## Description
Phosphatidylethanolamines (PE) are a class of phospholipids that incorporate a phosphoric acid headgroup into a diacylglycerol backbone. They are the second most abundant phospholipid in eukaryotic cell membranes, and contrary to phosphatidylcholine, it is concentrated with phosphatidylserine in the cell membrane's inner leaflet. In the visualization, all enzymes that are dark green in colour are membrane-localized. The first pathway synthesizes phosphatidylethanolamine from ethanolamine via the Kennedy pathway. First, the cytosol-localized enzyme choline/ethanolamine kinase catalyzes the conversion of choline into phosphocholine. Second, choline-phosphate cytidylyltransferase, localized to the endoplasmic reticulum membrane, catalyzes the conversion of phosphocholine to CDP-choline. Last, choline/ethanolaminephosphotransferase catalyzes phosphatidylcholine biosynthesis from CDP-choline. It requires either magnesium or manganese ions as cofactors. Phosphatidylethanolamine is also synthesized from phosphatidylserine at the mitochondrial inner membrane by phosphatidylserine decarboxylase. Phosphatidylserine, itself, is synthesized using a base-exchange reaction with phosphatidylcholine. This reaction is catalyzed by phosphatidylserine synthase which is located in the endoplasmic reticulum membrane.

## Proteins
Phosphatidylserine decarboxylase proenzyme, mitochondrial (Pisd, D3ZAW2); Phosphatidylserine synthase 1 (Ptdss1, Q5PQL5); Ethanolamine-phosphate cytidylyltransferase (Pcyt2, O88637); Choline kinase alpha (Chka, Q01134); Cholinephosphotransferase 1 (Chpt1, Q66H21)

## Metabolites
Adenosine diphosphate; Adenosine triphosphate; CDP-Ethanolamine; Carbon dioxide; Choline; Cytidine monophosphate; Cytidine triphosphate; DG(14:1(9Z)/22:2(13Z,16Z)/0:0); Ethanolamine; Hydrogen Ion; L-Serine; O-Phosphoethanolamine; PC(14:1(9Z)/22:2(13Z,16Z)); PE(14:1(9Z)/22:2(13Z,16Z)); PS(14:1(9Z)/22:2(13Z,16Z)); Pyrophosphate

## Steps
1. PC(14:1(9Z)/22:2(13Z,16Z)) + L-Serine => Choline + PS(14:1(9Z)/22:2(13Z,16Z)); enzyme: Phosphatidylserine synthase 1 (Ptdss1); EC 2.7.8.-
2. Transport: PS(14:1(9Z)/22:2(13Z,16Z)) [Endoplasmic Reticulum Membrane] => PS(14:1(9Z)/22:2(13Z,16Z)) [Mitochondrial Inner Membrane]
3. PS(14:1(9Z)/22:2(13Z,16Z)) => Carbon dioxide + PE(14:1(9Z)/22:2(13Z,16Z)); enzyme: Phosphatidylserine decarboxylase proenzyme, mitochondrial (Pisd)
4. Transport: PE(14:1(9Z)/22:2(13Z,16Z)) [Endoplasmic Reticulum Membrane] => PE(14:1(9Z)/22:2(13Z,16Z)) [Mitochondrial Inner Membrane]
5. Ethanolamine + Adenosine triphosphate => Adenosine diphosphate + Hydrogen Ion + O-Phosphoethanolamine; enzyme: Choline/ethanolamine kinase (Chka); EC 2.7.1.82
6. Cytidine triphosphate + O-Phosphoethanolamine => CDP-Ethanolamine + Pyrophosphate; enzyme: Ethanolamine-phosphate cytidylyltransferase (Pcyt2); EC 2.7.7.14
7. CDP-Ethanolamine + DG(14:1(9Z)/22:2(13Z,16Z)/0:0) => Cytidine monophosphate + PE(14:1(9Z)/22:2(13Z,16Z)); enzyme: Cholinephosphotransferase 1 (Chpt1)

## Linked pathways
Phosphatidylcholine Biosynthesis via PC(14:1(9Z)/22:2(13Z,16Z))

## References
PMID 15057822, PMID 15632090, PMID 22673903, PMID 15489334, PMID 6862014, PMID 2618245